AGORA2 Staphylococcus aureus M1394: Drug metabolism
Organism: Staphylococcus aureus M1394
4 reactions and 3 genes.

1. 5-aminosalicylic acid acetylation
   5-Aminosalicylic Acid (Mesalamine) [extracellular space] + Acetyl-CoA [cytosol] => N-Acetyl-5-Aminosalicylic Acid [extracellular space] + CoA [cytosol]
   Genes: 1158492.3.833_49.peg

2. Glycerone Phosphate Phosphohydrolase (Fostamatinib)
   O2 [extracellular space] + R788 (Fostamatinib) [extracellular space] => CO2 [extracellular space] + H+ [cytosol] + phosphate [cytosol] + R406 [extracellular space]
   Genes: 1158492.3.763.peg

3. Cytidine Deaminase (Gemcitabine)
   Gemcitabine + H2O + H+ => 2,2-Difluorodeoxyuridine + Ammonium  (cytosol)
   Genes: 1158492.3.2351.peg

4. 5-aminosalicylic acid acetylation
   Acetyl-CoA [cytosol] + Isoniazid [extracellular space] <=> N-Acetylisoniazid [extracellular space] + CoA [cytosol]
   Genes: 1158492.3.833_49.peg